One subsystem of SRR9222463.asm1 (Gibbons-Lab/2021_microbiome_course_data), a genome-scale metabolic model of an organism or community that the file does not name: 49 reactions and 63 genes.
The model file names no subsystems; reactions are grouped by the subsystem or pathway that their identifiers have in BiGG, VMH, KEGG or MetaCyc, so a group may be only a fragment of its pathway.

1. Calcium (Ca+2) transport out via proton antiport (periplasm)
   Calcium [cytosol] + H+ [periplasm] -> Calcium [periplasm] + H+ [cytosol]
   Genes: k79_25_51
   MetaNetX MNXR96437

2. Calcium / sodium antiporter (1:1)
   Calcium [cytosol] + Sodium [periplasm] <-> Calcium [periplasm] + Sodium [cytosol]
   Genes: k79_92_27
   Rhea 29255, 29256; MetaNetX MNXR96460

3. Copper (Cu+2) ABC transporter (periplasm), EC 3.6.3.4
   ATP [cytosol] + Copper [cytosol] + H2O [cytosol] -> ADP [cytosol] + Copper [periplasm] + H+ [cytosol] + Phosphate [cytosol]
   Genes: k79_62_66 or k79_62_82
   Rhea 10376, 10377; MetaNetX MNXR96950

4. Iron (II) transport via ABC system (periplasm)
   ATP [cytosol] + Fe2+ [periplasm] + H2O [cytosol] -> ADP [cytosol] + Fe2+ [cytosol] + H+ [cytosol] + Phosphate [cytosol]
   Genes: k79_104_46 or k79_13_23 or k79_171_16
   MetaNetX MNXR99504

5. Iron transport from ferric-dicitrate via ABC system (periplasm)
   ATP [cytosol] + Fe(III)dicitrate [periplasm] + H2O [cytosol] -> ADP [cytosol] + 2 Citrate [cytosol] + Iron (Fe3+) [cytosol] + H+ [cytosol] + Phosphate [cytosol]
   Genes: k79_21_21 or (k79_21_47 and k79_21_48) or (k79_92_2 and k79_92_4) or (k79_92_3 and k79_92_4) or (k79_21_23 and k79_21_85 and k79_21_86)
   MetaNetX MNXR99508

6. Fe-enterobactin transport via ABC system (periplasm), EC 3.6.3.34
   ATP [cytosol] + Fe-enterobactin [periplasm] + H2O [cytosol] -> ADP [cytosol] + Fe-enterobactin [cytosol] + H+ [cytosol] + Phosphate [cytosol]
   Genes: (k79_21_21 and k79_21_22 and k79_21_23) or (k79_21_21 and k79_21_22 and k79_21_23 and k79_21_24) or (k79_21_21 and k79_21_23 and k79_21_24 and k79_21_86)
   MetaNetX MNXR99546

7. Fe-enterobactin reduction (Fe(III)-unloading)
   2 Fe-enterobactin + Reduced riboflavin -> 2 Enterochelin + 2 Fe2+ + 2 H+ + Riboflavin C17H20N4O6  (cytosol)
   MetaNetX MNXR99545

8. Enterochelin transport (secretion periplasm)
   Enterochelin [periplasm] + H+ [periplasm] -> Enterochelin [extracellular space] + H+ [cytosol]
   MetaNetX MNXR99548

9. Ferroxidase, EC 1.16.3.1
   4 Fe2+ + 4 H+ + O2 -> 4 Iron (Fe3+) + 2 H2O  (periplasm)
   Rhea 11148, 11149; KEGG R00078; MetaNetX MNXR99561

10. Iron (III) transport via ABC system (periplasm to cytoplasm), EC 3.6.3.30
   ATP [cytosol] + Iron (Fe3+) [periplasm] + H2O [cytosol] -> ADP [cytosol] + Iron (Fe3+) [cytosol] + H+ [cytosol] + Phosphate [cytosol]
   Genes: k79_171_16 or k79_76_24 or (k79_153_66 and k79_171_16) or (k79_28_2 and k79_76_24)
   Rhea 12332, 12333; MetaNetX MNXR99525

11. Hydrogen sulfide oxidation
   Hydrogen sulfide + 2 O2 -> 2 H+ + Sulfate  (cytosol)
   Genes: none (spontaneous)
   MetaNetX MNXR100493

12. Mercury (Hg+2) ABC transporter (periplasm)
   ATP [cytosol] + H2O [cytosol] + Mercury charged 2 [cytosol] -> ADP [cytosol] + H+ [cytosol] + Mercury charged 2 [periplasm] + Phosphate [cytosol]
   Genes: k79_62_66
   MetaNetX MNXR100623

13. Magnesium (+2) transport in via diffusion
   Magnesium [periplasm] -> Magnesium [cytosol]
   Genes: k79_36_30
   Rhea 29827, 29828; MetaNetX MNXR101507

14. Magnesium (Mg+2) ABC transporter (ubtake, periplasm), EC 3.6.3.2
   ATP [cytosol] + H2O [cytosol] + Magnesium [periplasm] -> ADP [cytosol] + H+ [cytosol] + Magnesium [cytosol] + Phosphate [cytosol]
   Genes: k79_97_9 or (k79_21_42 and k79_36_30)
   Rhea 10260, 10261; MetaNetX MNXR101505

15. Sodium transport out via proton antiport (cytoplasm to periplasm)
   H+ [periplasm] + Sodium [cytosol] -> H+ [cytosol] + Sodium [periplasm]
   Genes: k79_153_55 or k79_185_39 or k79_99_2
   Rhea 29419, 29420; MetaNetX MNXR101803

16. Ammonia reversible transport (periplasm)
   Ammonium [periplasm] <-> Ammonium [cytosol]
   Genes: k79_177_26 (can also be spontaneous)
   Rhea 28747, 28748; MetaNetX MNXR101950

17. O2 transport via diffusion (periplasm)
   O2 [periplasm] <-> O2 [cytosol]
   Genes: none (spontaneous)
   MetaNetX MNXR102090

18. Phosphate export via facillated diffusion (periplasm)
   Phosphate [cytosol] -> Phosphate [periplasm]
   Genes: k79_15_30

19. Phosphate transport via ABC system (uptake, periplasm), EC 3.6.3.27
   ATP [cytosol] + H2O [cytosol] + Phosphate [periplasm] -> ADP [cytosol] + H+ [cytosol] + 2 Phosphate [cytosol]
   Genes: (k79_13_10 and k79_13_11) or (k79_13_10 and k79_13_11 and k79_13_12) or (k79_13_10 and k79_13_11 and k79_13_12 and k79_13_13)
   Rhea 24440, 24441; MetaNetX MNXR102870

20. Salmochelin S4 Fe III transport via ABC system periplasm
   ATP [cytosol] + H2O [cytosol] + Salmochelin-S4-Fe-III [periplasm] -> ADP [cytosol] + H+ [cytosol] + Phosphate [cytosol] + Salmochelin-S4-Fe-III [cytosol]
   Genes: (k79_21_21 and k79_21_22 and k79_21_23 and k79_21_24) or (k79_21_21 and k79_21_23 and k79_21_24 and k79_21_86)
   MetaNetX MNXR104256

21. Salmochelin S4 Fe III reduction Fe III unloading
   Reduced riboflavin + 2 Salmochelin-S4-Fe-III -> 2 Fe2+ + 4 H+ + Riboflavin C17H20N4O6 + 2 Salmochelin-S4  (cytosol)
   MetaNetX MNXR104255

22. Salmochelin S4 transport secretion periplasm
   H+ [periplasm] + Salmochelin-S4 [periplasm] -> H+ [cytosol] + Salmochelin-S4 [extracellular space]
   MetaNetX MNXR104261

23. Selenite transport via diffusion, cytosol
   Selenite [extracellular space] <-> Selenite [cytosol]
   Rhea 34891, 34892; MetaNetX MNXR104325

24. Selenatenate transport via ABC system (periplasm)
   ATP [cytosol] + H2O [cytosol] + Selenate [periplasm] -> ADP [cytosol] + H+ [cytosol] + Phosphate [cytosol] + Selenate [cytosol]
   Genes: k79_55_28 or (k79_164_46 and k79_55_28) or (k79_164_46 and k79_62_85) or (k79_169_10 and k79_61_10)

25. SELt
   Selenate [extracellular space] <-> Selenate [cytosol]

26. Selenate transport via proton symport (periplasm)
   2 H+ [periplasm] + Selenate [periplasm] -> 2 H+ [cytosol] + Selenate [cytosol]
   Genes: k79_164_46 and k79_62_85
   MetaNetX MNXR104328

27. Selenite ABC transporter (periplasm)
   ATP [cytosol] + H2O [cytosol] + Selenite [periplasm] -> ADP [cytosol] + H+ [cytosol] + Phosphate [cytosol] + Selenite [cytosol]
   Genes: k79_164_46 and k79_62_85

28. Selenite transport via proton symport (periplasm)
   H+ [periplasm] + Selenite [periplasm] -> H+ [cytosol] + Selenite [cytosol]
   Genes: k79_164_46 and k79_62_85
   MetaNetX MNXR104445

29. Sulfate transport in via proton symport (periplasm to cytoplasm)
   H+ [periplasm] + Sulfate [periplasm] -> H+ [cytosol] + Sulfate [cytosol]
   Genes: k79_50_33
   Rhea 28574, 28575; MetaNetX MNXR104466

30. Sulfate transport via ABC system (periplasm), EC 3.6.3.25
   ATP [cytosol] + H2O [cytosol] + Sulfate [periplasm] -> ADP [cytosol] + H+ [cytosol] + Phosphate [cytosol] + Sulfate [cytosol]
   Genes: k79_123_13 or k79_135_3 or k79_164_46 or (k79_164_46 and k79_55_28) or (k79_164_46 and k79_62_41) or (k79_164_46 and k79_62_85) or (k79_164_46 and k79_76_23)
   Rhea 10192, 10193; MetaNetX MNXR104655

31. Thiosulfate transport via ABC system (periplasm), EC 3.6.3.25
   ATP [cytosol] + H2O [cytosol] + Thiosulfate [periplasm] -> ADP [cytosol] + H+ [cytosol] + Phosphate [cytosol] + Thiosulfate [cytosol]
   Genes: k79_123_13 or k79_135_3 or (k79_164_46 and k79_55_28) or (k79_164_46 and k79_62_85) or (k79_164_46 and k79_76_23)
   Rhea 29871, 29872; MetaNetX MNXR104964

32. Cadmium (Cd+2) ABC transporter (periplasm), EC 3.6.3.3, 3.6.3.46
   ATP [cytosol] + Cadmium [cytosol] + H2O [cytosol] -> ADP [cytosol] + Cadmium [periplasm] + H+ [cytosol] + Phosphate [cytosol]
   Genes: k79_62_66
   Rhea 12132, 12133; MetaNetX MNXR96495

33. Cadmium (+2) transport in via permease (no H+)
   Cadmium [periplasm] -> Cadmium [cytosol]
   Rhea 28707, 28708; MetaNetX MNXR96499

34. Cadmium (Cd+2) transport out via proton antiport (periplasm)
   Cadmium [cytosol] + H+ [periplasm] -> Cadmium [periplasm] + H+ [cytosol]
   Genes: k79_126_25
   Rhea 28739, 28740; MetaNetX MNXR96497

35. Chloride transport out via proton antiport (2:1) (periplasm)
   2 Chloride [cytosol] + H+ [periplasm] -> 2 Chloride [periplasm] + H+ [cytosol]
   Genes: k79_125_46
   Rhea 29567, 29568; MetaNetX MNXR96796

36. Chloride ion transport in via diffusion (periplasm)
   Chloride [periplasm] -> Chloride [cytosol]

37. Cobalt (Co+2) ABC transporter (periplasm)
   ATP [cytosol] + Co2+ [cytosol] + H2O [cytosol] -> ADP [cytosol] + Co2+ [periplasm] + H+ [cytosol] + Phosphate [cytosol]
   Genes: k79_62_66 or (k79_77_58 and k79_77_60)
   Rhea 32779, 32780; MetaNetX MNXR96819

38. Cobalt II transport via ABC system periplasm I
   ATP [cytosol] + Co2+ [periplasm] + H2O [cytosol] -> ADP [cytosol] + Co2+ [cytosol] + H+ [cytosol] + Phosphate [cytosol]
   Genes: k79_77_59 or k79_77_60 or (k79_77_58 and k79_77_60)
   Rhea 32779, 32780; MetaNetX MNXR96862

39. Cobalt (Co+2) transport out via proton antiport (periplasm)
   Co2+ [cytosol] + H+ [periplasm] -> Co2+ [periplasm] + H+ [cytosol]
   Genes: k79_126_25
   MetaNetX MNXR96820

40. Potassium transport in via proton symport (periplasm)
   H+ [periplasm] + Potassium [periplasm] -> H+ [cytosol] + Potassium [cytosol]
   Genes: k79_101_3 or k79_75_93
   Rhea 28490, 28491; MetaNetX MNXR100951

41. Potassium transport out via proton antiport (periplasm)
   H+ [periplasm] + Potassium [cytosol] -> H+ [cytosol] + Potassium [periplasm]
   Genes: k79_25_27 or k79_99_2
   Rhea 29467, 29468; MetaNetX MNXR100939

42. Manganese (Mn+2) transport out via proton antiport (periplasm)
   H+ [periplasm] + Manganese [cytosol] -> H+ [cytosol] + Manganese [periplasm]
   Genes: k79_126_25
   MetaNetX MNXR101669

43. Manganese Mn2 transport via ABC system periplasm, EC 3.6.3.35
   ATP [cytosol] + H2O [cytosol] + Manganese [periplasm] -> ADP [cytosol] + H+ [cytosol] + Manganese [cytosol] + Phosphate [cytosol]
   Genes: k79_164_62 or k79_171_16 or k79_27_26 or (k79_171_16 and k79_27_29) or (k79_25_8 and k79_27_29) or (k79_27_25 and k79_27_26 and k79_27_27)
   Rhea 17365, 17366; MetaNetX MNXR101680

44. Nickle (Ni+2) ABC transporter (periplasm), EC 3.6.3.24
   ATP [cytosol] + H2O [cytosol] + Nickel [cytosol] -> ADP [cytosol] + H+ [cytosol] + Nickel [periplasm] + Phosphate [cytosol]
   Genes: k79_62_66
   Rhea 15557, 15558; MetaNetX MNXR101955

45. Nickel transport via ABC system (uptake, periplasm), EC 3.6.3.24
   ATP [cytosol] + H2O [cytosol] + Nickel [periplasm] -> ADP [cytosol] + H+ [cytosol] + Nickel [cytosol] + Phosphate [cytosol]
   Genes: k79_109_10 or k79_77_59 or (k79_109_12 and k79_53_19) or (k79_53_19 and k79_53_20) or (k79_53_20 and k79_53_21) or (k79_77_58 and k79_77_60) or (k79_12_18 and k79_53_20 and k79_53_21)
   Rhea 15557, 15558; MetaNetX MNXR101959

46. Nickle (Ni+2) transport out via proton antiport (periplasm)
   H+ [periplasm] + Nickel [cytosol] -> H+ [cytosol] + Nickel [periplasm]
   Genes: k79_126_25
   MetaNetX MNXR101956

47. Zinc (Zn+2) ABC transporter, efflux (periplasm), EC 3.6.3.5
   ATP [cytosol] + H2O [cytosol] + Zinc [cytosol] -> ADP [cytosol] + H+ [cytosol] + Phosphate [cytosol] + Zinc [periplasm]
   Genes: k79_62_66
   Rhea 20621, 20622; MetaNetX MNXR105277

48. Zinc (Zn+2) transport via ABC system (periplasm), EC 3.6.3.5
   ATP [cytosol] + H2O [cytosol] + Zinc [periplasm] -> ADP [cytosol] + H+ [cytosol] + Phosphate [cytosol] + Zinc [cytosol]
   Genes: k79_164_62 or k79_27_27 or (k79_12_18 and k79_27_25) or (k79_164_62 and k79_27_27) or (k79_27_26 and k79_27_27) or (k79_27_25 and k79_27_26 and k79_27_27)
   Rhea 29795, 29796; MetaNetX MNXR105281

49. Zinc (Zn+2) transport out via proton antiport (periplasm)
   H+ [periplasm] + Zinc [cytosol] -> H+ [cytosol] + Zinc [periplasm]
   Genes: k79_126_25
   Rhea 28839, 28840; MetaNetX MNXR105278

Genes: k79_25_51, k79_92_27, k79_62_66, k79_126_25, k79_125_46, k79_77_58, k79_77_60, k79_62_82, k79_77_59, k79_104_46, k79_13_23, k79_171_16, k79_21_21, k79_21_47, k79_21_48, k79_92_2, k79_92_4, k79_92_3, k79_21_23, k79_21_85, k79_21_86, k79_76_24, k79_153_66, k79_28_2, k79_21_22, k79_21_24, k79_101_3, k79_75_93, k79_25_27, k79_99_2, k79_36_30, k79_97_9, k79_21_42, k79_164_62, k79_27_26, k79_27_29, k79_25_8, k79_27_25, k79_27_27, k79_153_55, k79_185_39, k79_177_26, k79_109_10, k79_109_12, k79_53_19, k79_53_20, k79_53_21, k79_12_18, k79_15_30, k79_13_10, k79_13_11, k79_13_12, k79_13_13, k79_55_28, k79_164_46, k79_62_85, k79_169_10, k79_61_10, k79_50_33, k79_123_13, k79_135_3, k79_62_41, k79_76_23

Subsystem: Inorganic Ion Transport and Metabolism